One subsystem of 2025-01-21-gap-filled-all-sequential (C-CoMP-STC/GEM-mit1002), a genome-scale metabolic model of an organism or community that the file does not name: 11 reactions and 9 genes.
The model file names no subsystems; reactions are grouped by the subsystem or pathway that their identifiers have in BiGG, VMH, KEGG or MetaCyc, so a group may be only a fragment of its pathway.

1. (2S,3R)-3-hydroxybutane-1,2,3-tricarboxylate pyruvate-lyase (succinate-forming), EC 4.1.3.30
   Methylisocitrate <-> Pyruvate + Succinate  (cytosol)
   Genes: 3023_gene

2. glycerone-phosphate phosphate-lyase (methylglyoxal-forming), EC 4.2.3.3
   Glycerone-phosphate -> Phosphate + 2-Oxopropanal  (cytosol)
   Genes: 458_gene

3. aldose reductase (methylglyoxal), EC 1.1.1.-
   NADPH + H+ + 2-Oxopropanal <-> NADP + Acetol  (cytosol)
   Genes: 2377_gene

4. Propanoate:CoA ligase (ADP-forming), EC 6.2.1.13
   ATP + CoA + Propionate -> ADP + Phosphate + Propionyl-CoA  (cytosol)
   Genes: 1410_gene or 1410_gene

5. propanoyl-CoA:oxaloacetate C-propanoyltransferase (thioester-hydrolysing, 1-carboxyethyl-forming), EC 2.3.3.5, 4.1.3.31
   H2O + Oxaloacetate + Propionyl-CoA -> CoA + H+ + 2-Methylcitrate  (cytosol)
   Genes: 3024_gene

6. propanoyl-CoA:phosphate propanoyltransferase, EC 2.3.1.-, 2.3.1.222, 2.3.1.8
   Phosphate + Propionyl-CoA <-> CoA + Propionyl phosphate  (cytosol)
   Genes: 1421_gene

7. propanoyl-CoA:formate C-propanoyltransferase, EC 2.3.1.-, 2.3.1.54
   Formate + Propionyl-CoA -> CoA + 2-Oxobutyrate  (cytosol)

8. (2S,3R)-3-Hydroxybutane-1,2,3-tricarboxylate hydro-lyase, EC 4.2.1.99
   Methylisocitrate <-> H2O + cis-2-Methylaconitate  (cytosol)
   Genes: 362_gene

9. Propane-1,3-diol:NAD+ 1-oxidoreductase, EC 1.1.1.1, 1.1.1.202
   NADH + H+ + Propanal <-> NAD + Optal  (cytosol)
   Genes: 1394_gene and 616_gene

10. Lactoyl-CoA hydro-lyase, EC 4.2.1.54
   H2O + Acrylyl-CoA -> Lactoyl-CoA  (cytosol)

11. Acetoacetyl-CoA:acetate CoA-transferase, EC 2.8.3.-, 2.8.3.8
   Acetate + Acetoacetyl-CoA -> Acetyl-CoA + Acetoacetate  (cytosol)

Genes: 3024_gene, 3023_gene, 458_gene, 1421_gene, 1410_gene, 362_gene, 2377_gene, 1394_gene, 616_gene

Subsystem: Propanoate metabolism